One subsystem of Clostridiales sp. 1_7_47FAA (cgj-tang/MAMBO_MCMC_run), a genome-scale metabolic model of unclassified Eubacteriales: 7 reactions and 21 genes.
The model file names no subsystems; reactions are grouped by the subsystem or pathway that their identifiers have in BiGG, VMH, KEGG or MetaCyc, so a group may be only a fragment of its pathway.

1. aminopropanol dehydrogenase, EC 1.1.1.75
   ammonioacetone + H+ + NADH → 1-Aminopropan-2-ol + NAD+  (cytosol)

2. aspartate kinase, irreversible
   L-aspartate(1-) + ATP → 4-Phospho-L-aspartate + ADP  (cytosol)
   Genes: 457421.5.peg.1187 or 457421.5.peg.3992 or 457421.5.peg.4971

3. glycerate dehydrogenase, EC 1.1.1.29
   H+ + 3-hydroxypyruvate + NADH ⇌ D-glycerate + NAD+  (cytosol)
   Genes: 0000000.0.peg.427

4. Glycerate dehydrogenase (NADP), EC 1.1.1.79, 1.1.1.81
   H+ + 3-hydroxypyruvate + NADPH ⇌ D-glycerate + NADP+  (cytosol)
   Genes: 0000000.0.peg.427

5. homoserine dehydrogenase (NADH), EC 1.1.1.3
   L-homoserine + NAD+ ⇌ L-Aspartate 4-semialdehyde + H+ + NADH  (cytosol)
   Genes: 457421.5.peg.3396 or 457421.5.peg.5692

6. 3-Phospho-D-glycerateNAD+ 2-oxidoreductase, EC 1.1.1.95
   3-Phospho-D-glycerate + NAD+ ⇌ 3-phosphonatooxypyruvate(3-) + H+ + NADH  (cytosol)
   Genes: 457421.5.peg.1062 or 457421.5.peg.1089 or 457421.5.peg.1220 or 457421.5.peg.2042 or 457421.5.peg.27 or 457421.5.peg.2891 or 457421.5.peg.2897 or 457421.5.peg.3410 or 457421.5.peg.3424 or 457421.5.peg.3818 or 457421.5.peg.5605 or 457421.5.peg.78 or 457421.5.peg.985

7. Threonine Aldolase, EC 4.1.2.5
   L-threonine ⇌ acetaldehyde + Glycine  (cytosol)
   Genes: 457421.5.peg.1500 or 457421.5.peg.2119

Subsystem: Glycine, serine, alanine, and threonine metabolism